One subsystem of SRR9220405.asm1 (Gibbons-Lab/2021_microbiome_course_data), a genome-scale metabolic model of an organism or community that the file does not name: 5 reactions and 12 genes.
The model file names no subsystems; reactions are grouped by the subsystem or pathway that their identifiers have in BiGG, VMH, KEGG or MetaCyc, so a group may be only a fragment of its pathway.

reaction | equation | compartment | EC | gene rule | PMID
CELLBpts_2 | Cellobiose [extracellular space] + 2 H+ [cytosol] + Phosphoenolpyruvate [cytosol] -> Cellobiose 6 phosphate C12H21O14P [cytosol] + Pyruvate [cytosol] | several | - | k141_172_126 or (k141_172_126 and k141_172_127) or (k141_172_125 and k141_172_126 and k141_172_127) | -
DACHpts | Diacetylchitobiose [extracellular space] + Phosphoenolpyruvate [cytosol] -> Diacetylchitobiose-6-phosphate [cytosol] + Pyruvate [cytosol] | several | - | k141_172_125 and k141_172_126 | -
GLCADpts | Alpha D-glucose [extracellular space] + Phosphoenolpyruvate [cytosol] -> Alpha-D-glucose 6 phosphate [cytosol] + Pyruvate [cytosol] | several | - | k141_71_91 or k141_95_19 or (k141_110_82 and k141_172_10) or (k141_110_82 and k141_95_19) | -
D-sorbitol transport via PEP:Pyr PTS | Phosphoenolpyruvate [cytosol] + D-Sorbitol [extracellular space] -> Pyruvate [cytosol] + D-Sorbitol 6-phosphate [cytosol] | several | - | k141_110_83 or (k141_126_296 and k141_126_297) or (k141_126_296 and k141_126_297 and k141_126_298) | -
TGTpts | Phosphoenolpyruvate [cytosol] + Tagatose [extracellular space] -> Pyruvate [cytosol] + D-Tagatose 6-phosphate [cytosol] | several | - | k141_176_100 | -

Subsystem: PEP-dependent transporter